propanoate fermentation to 2-methylbutanoate in an organism or community that the file does not name
Subsystem of filtered-Reactions.tbl (DriesClose/Validation-PaRMMoSaHN), a genome-scale metabolic model of an organism or community that the file does not name. It holds 23 reactions and 2 genes.

1. Succinyl-CoA:acetyl-CoA C-acyltransferase, EC 2.3.1.9, 2.3.1.16
   CoA + 3-Oxoadipyl-CoA => Acetyl-CoA + Succinyl-CoA  (cytosol)
   Genes: OCPOBL_18985

2. acetyl-CoA:propanoyl-CoA 2-C-acetyltransferase, EC 2.3.1.9, 2.3.1.16
   Acetyl-CoA + Propionyl-CoA <=> CoA + 2-Methylacetoacetyl-CoA  (cytosol)
   Genes: OCPOBL_18985

3. butanoyl-CoA:acetyl-CoA C-butanoyltransferase, EC 2.3.1.9, 2.3.1.16
   Acetyl-CoA + Butyryl-CoA <=> CoA + 3-Oxohexanoyl-CoA  (cytosol)
   Genes: OCPOBL_18985

4. Octanoyl-CoA:acetyl-CoA C-acyltransferase, EC 2.3.1.9, 2.3.1.16
   Acetyl-CoA + Octanoyl-CoA <=> CoA + 3-Oxodecanoyl-CoA  (cytosol)
   Genes: OCPOBL_18985

5. myristoyl-CoA:acetylCoA C-myristoyltransferase, EC 2.3.1.9, 2.3.1.16
   Acetyl-CoA + Myristoyl-CoA <=> CoA + 3-Oxopalmitoyl-CoA  (cytosol)
   Genes: OCPOBL_18985

6. Decanoyl-CoA:acetyl-CoA C-acyltransferase, EC 2.3.1.9, 2.3.1.16
   Acetyl-CoA + Decanoyl-CoA <=> CoA + 3-Oxododecanoyl-CoA  (cytosol)
   Genes: OCPOBL_18985

7. Hexanoyl-CoA:acetyl-CoA C-acyltransferase, EC 2.3.1.9, 2.3.1.16
   Acetyl-CoA + Hexanoyl-CoA <=> CoA + 3-Oxooctanoyl-CoA  (cytosol)
   Genes: OCPOBL_18985

8. rxn03796, EC 2.3.1.9, 2.3.1.16
   CoA + Benzoyl acetyl-CoA <=> H+ + Acetyl-CoA + Benzoyl-CoA  (cytosol)
   Genes: OCPOBL_18985

9. Acyl-CoA:acetyl-CoA C-acyltransferase, EC 2.3.1.9, 2.3.1.16
   Acetyl-CoA + Acyl-CoA <=> CoA + 3-Oxoacyl-CoA  (cytosol)
   Genes: OCPOBL_18985

10. Lauroyl-CoA:acetyl-CoA C-acyltransferase, EC 2.3.1.9, 2.3.1.16
   Acetyl-CoA + Lauroyl-CoA <=> CoA + 3-Oxotetradecanoyl-CoA  (cytosol)
   Genes: OCPOBL_18985

11. rxn07681, EC 2.3.1.9, 2.3.1.16
   Acetyl-CoA + OPC6-CoA <=> CoA + 3-Oxo-OPC8-CoA  (cytosol)
   Genes: OCPOBL_18985

12. rxn07685, EC 2.3.1.9, 2.3.1.16
   Acetyl-CoA + OPC4-CoA <=> CoA + 3-Oxo-OPC6-CoA  (cytosol)
   Genes: OCPOBL_18985

13. rxn07689, EC 2.3.1.9, 2.3.1.16
   Acetyl-CoA + (+)-7-Isojasmonic acid CoA <=> CoA + 3-Oxo-OPC4-CoA  (cytosol)
   Genes: OCPOBL_18985

14. rxn07727, EC 2.3.1.9, 2.3.1.16
   Acetyl-CoA + (4Z,7Z,10Z,13Z,16Z,19Z)-Docosahexaenoyl-CoA <=> CoA + (6Z,9Z,12Z,15Z,18Z,21Z)-3-Oxotetracosahexa-6,9,12,15,18,21-enoyl-CoA  (cytosol)
   Genes: OCPOBL_18985

15. rxn07743, EC 2.3.1.9, 2.3.1.16
   Acetyl-CoA + (4Z,7Z,10Z,13Z,16Z)-Docosapentaenoyl-CoA <=> CoA + (6Z,9Z,12Z,15Z,18Z)-3-Oxotetracosapenta-6,9,12,15,18-enoyl-CoA  (cytosol)
   Genes: OCPOBL_18985

16. 7-methyl-3-oxo-6-octenoyl-CoA:acetyl-CoA C-acyltransferase, EC 2.3.1.9, 2.3.1.16
   CoA + 7-Methyl-3-oxo-6-octenoyl-CoA <=> Acetyl-CoA + 5-Methylhex-4-enoyl-CoA  (cytosol)
   Genes: OCPOBL_18985

17. 3-methylcrotonyl-CoA:acetyl-CoA C-acyltransferase, EC 2.3.1.9, 2.3.1.16
   CoA + 5-Methyl-3-oxo-4-hexenoyl-CoA <=> H+ + Acetyl-CoA + Dimethylacryloyl-CoA  (cytosol)
   Genes: OCPOBL_18985

18. (S)-3-Hydroxybutanoyl-CoA hydro-lyase, EC 4.2.1.150
   (S)-3-Hydroxybutyryl-CoA <=> H2O + Crotonyl-CoA  (cytosol)

19. (3R)-3-Hydroxybutanoyl-CoA hydro-lyase, EC 4.2.1.150
   (R)-3-Hydroxybutanoyl-CoA <=> H2O + Crotonyl-CoA  (cytosol)

20. rxn03874, EC 4.2.1.150
   H+ + H2O + Crotonyl-CoA <=> 3-Hydroxybutanoyl-CoA  (cytosol)

21. 2-methyl-branched-chain-acyl-CoA:NAD+ 2-oxidoreductase, EC 1.3.8.5, 1.3.1.52
   H+ + NADH + Tiglyl-CoA => NAD + 2-Methylbutyryl-CoA  (cytosol)
   Genes: OCPOBL_18970

22. acetyl-CoA C-acyltransferase, putative / 3-ketoacyl-CoA thiolase, putative, EC 2.3.1.9, 2.3.1.16
   CoA + 3alpha,7alpha-Dihydroxy-5beta-24-oxocholestanoyl-CoA => Propionyl-CoA + Chenodeoxyglycocholoyl-CoA  (cytosol)
   Genes: OCPOBL_18985

23. 3-ketoacyl-CoA thiolase, EC 2.3.1.9, 2.3.1.16
   CoA + 3-Oxostearoyl-CoA => H+ + Acetyl-CoA + Palmitoyl-CoA  (cytosol)
   Genes: OCPOBL_18985

Genes: OCPOBL_18985, OCPOBL_18970